iGC535_HCO3High (abzuniga22/gem3): genome-scale metabolic model of Nitrosomonas europaea
File iGC535_HCO3High.mat in the GitHub repository abzuniga22/gem3.

The model has 1149 reactions, 1114 metabolites and 533 genes. Metabolites by compartment: cytosol 758, periplasm 233, exit 123.

Subsystems (reactions, genes):
- Transport, Inner Membrane: 142, 43
- Extracellular exchange: 106, 0
- Glycerophospholipid Metabolism: 82, 12
- Cofactor and Prosthetic Group Biosynthesis: 79, 66
- Transport, Outer Membrane Porin: 56, 2
- Fatty Acid  Biosynthesis: 52, 10
- Vitamins & Cofactor Biosynthesis: 46, 35
- Cell Envelope Biosynthesis: 45, 14
- Nucleotide Salvage Pathway: 45, 16
- Inorganic Ion Transport and Metabolism: 40, 28
- Murein Recycling: 27, 14
- Reactions with no subsystem: 23, 25
- Purine metabolism: 19, 17
- Arginine and Proline Metabolism: 17, 15
- Membrane Lipid Metabolism: 16, 3
- Phenylalanine, tyrosine and tryptophan biosynthesis: 15, 14
- Oxidative Phosphorylation: 15, 38
- Alanine, aspartate and glutamate metabolism: 14, 18
- Alternate Carbon Metabolism: 13, 14
- Valine, leucine and isoleucine biosynthesis: 11, 9
- Nucleotide Metabolism: 11, 5
- Cysteine and Methionine Metabolism: 11, 9
- tRNA Charging: 11, 14
- Pantothenate and CoA biosynthesis: 9, 7
- Histidine metabolism: 9, 11
- Glycolysis: 9, 10
- Amino Acid Metabolism: 9, 8
- Murein Biosynthesis: 9, 6
- Peptidoglycan Biosynthesis: 8, 8
- Lysine Biosynthesis: 8, 8
- Pyrimidine metabolism: 8, 13
- Glycine, serine and threonine metabolism: 8, 11
- Pollutants degradation: 8, 9
- Unassigned: 7, 9
- Glycolysis/Gluconeogenesis: 7, 11
- Ubiquinone and other terpenoid-quinone biosynthesis: 6, 5
- TCA Cycle: 5, 5
- Folate Biosynthesis: 5, 3
- Amino sugar and nucleotide sugar metabolism: 5, 4
- Pentose Phosphate Pathway: 5, 4
- Cysteine Metabolism: 5, 8
- Transport: 5, 2
- Intracellular demand: 4, 0
- Central Metabolism: 4, 4
- Phenylalanine Metabolism: 4, 5
- Wood Ljungadhl Pathway: 4, 2
- Polyketide sugar unit biosynthesis: 4, 4
- Glyoxylate and dicarboxylate metabolism: 4, 8
- Lipopolysaccharide Biosynthesis / Recycling: 4, 2
- Citric Acid Cycle: 4, 11
- Anaplerotic Reactions: 4, 5
- Metabolite Repair: 4, 1
- purine metabolism: 4, 1
- Nitrogen metabolism: 4, 11
- Carbon fixation: 4, 4
- Biomass and maintenance functions: 3, 16
- Aminoacyl-tRNA biosynthesis: 3, 3
- Nicotinate and Nicotinamide Metabolism: 3, 2
- Phenylalanine Tyrosine Tryptophan Biosynthesis: 3, 2
- Purine and Pyrimidine Biosynthesis: 3, 3
- Folate Metabolism: 3, 3
- Threonine and Lysine Metabolism: 3, 3
- Folate biosynthesis: 2, 3
- Sulfur Metabolism: 2, 3
- Porphyrin and chlorophyll metabolism: 2, 1
- Fatty Acid Metabolism: 2, 4
- Teichoic acid biosynthesis: 2, 0
- Energy Metabolism: 2, 3
- Fructose and Mannose Metabolism: 2, 2
- Pyruvate Metabolism: 2, 2
- Methionine Metabolism: 2, 2
- iron metabolism: 2, 2
- Transport, Outer Membrane: 2, 2
- Transport Outer Membrane Porin: 2, 0
- Nitrogen Metabolism: 2, 3
- Exchange: 2, 0
- Valine, leucine and isoleucine degradation: 1, 2
- Riboflavin Metabolism: 1, 1
- Other: 1, 3
- Glycine and Serine Metabolism: 1, 2
- Porphyrin and Chlorophyll Metabolism: 1, 0
- Selenocompound metabolism: 1, 1
- Thiamine Metabolism: 1, 1
- Terpenoid backbone biosynthesis: 1, 1
- Methylglyoxal Metabolism: 1, 1
- Valine, Leucine, and Isoleucine Metabolism: 1, 1
- pyruvate metabolism: 1, 1
- Vitamin B6 metabolism: 1, 1
- Cysteine and methionine metabolism: 1, 1
- Fructose and mannose metabolism: 1, 1
- Methane metabolism: 1, 6
- Exchange reaction: 1, 0
- Photorespiration/Glyoxylate Degredation: 1, 1

Biomass reaction Clostridium ljungdahlii biomass objective function (iAF1xxx) - WT - with 46.666 GAM estimate: 0.000202349 10-Formyltetrahydrofolate [cytosol] + 0.000202349 5-Methyltetrahydrofolate [cytosol] + 0.000253163 Acetyl-CoA [cytosol] + 0.000202349 Adenosylcobalamin [cytosol] + 0.381044 L-Alanine [cytosol] + 0.000202349 S-Adenosyl-L-methionine [cytosol] + 0.264721 L-Arginine [cytosol] + 0.148704 L-Asparagine [cytosol] + 0.218987 L-Aspartate [cytosol] + 46.7141 ATP [cytosol] + 1.81479e-06 Biotin [cytosol] + 0.00462589 Calcium [cytosol] + 0.000202349 Chorismate [cytosol] + 0.00462589 Chloride [cytosol] + 0.00242183 Cardiolipin (tetratetradecanoyl, n-C14:0) [cytosol] + 0.00731087 Cardiolipin (tetrahexadecanoyl, n-C16:0) [cytosol] + 0.0107054 Cardiolipin (tetrahexadec-9-enoyl, n-C16:1) [cytosol] + 0.000427382 Cardiolipin (tetraoctadec-11-enoyl, n-C18:1) [cytosol] + 0.000151535 Coenzyme A [cytosol] + 2.26848e-05 Co2+ [cytosol] + 0.0367349 CTP [cytosol] + 0.000629731 Copper [cytosol] + 0.0419466 L-Cysteine [cytosol] + 0.026466 DATP [cytosol] + 0.0118905 DCTP [cytosol] + 0.0118905 DGTP [cytosol] + 0.026466 DTTP [cytosol] + 0.000202349 Flavin adenine dinucleotide oxidized [cytosol] + 0.012542 Fe2+ [cytosol] + 0.177327 L-Glutamine [cytosol] + 0.246431 L-Glutamate [cytosol] + 0.29781 Glycine [cytosol] + 0.0591848 GTP [cytosol] + 42.656 H2O [cytosol] + 0.103064 L-Histidine [cytosol] + 0.263968 L-Isoleucine [cytosol] + 0.173475 Potassium [cytosol] + 0.438552 L-Leucine [cytosol] + 0.16992 L-Lysine [cytosol] + 2.81292e-05 Malonyl CoA [cytosol] + 0.100594 L-Methionine [cytosol] + 0.00770922 Magnesium [cytosol] + 0.000202349 5,10-Methylenetetrahydrofolate [cytosol] + 0.000614306 Manganese [cytosol] + 6.35176e-06 Molybdate [cytosol] + 0.00162151 Nicotinamide adenine dinucleotide [cytosol] + 4.08327e-05 Nicotinamide adenine dinucleotide - reduced [cytosol] + 0.000101628 Nicotinamide adenine dinucleotide phosphate [cytosol] + 0.000303977 Nicotinamide adenine dinucleotide phosphate - reduced [cytosol] + 0.0115647 Ammonium [cytosol] + 0.0363366 Phosphatidylethanolamine (ditetradecanoyl, n-C14:0) [cytosol] + 0.109669 Phosphatidylethanolamine (dihexadecanoyl, n-C16:0) [cytosol] + 0.16059 Phosphatidylethanolamine (dihexadec-9enoyl, n-C16:1) [cytosol] + 0.00641527 Phosphatidylethanolamine (dioctadec-11-enoyl, n-C18:1) [cytosol] + 0.00872005 Phosphatidylglycerol (ditetradecanoyl, n-C14:0) [cytosol] + 0.026319 Phosphatidylglycerol (dihexadecanoyl, n-C16:0) [cytosol] + 0.0385406 Phosphatidylglycerol (dihexadec-9-enoyl, n-C16:1) [cytosol] + 0.00153894 Phosphatidylglycerol (dioctadec-11-enoyl, n-C18:1) [cytosol] + 0.161805 L-Phenylalanine [cytosol] + 0.190096 L-Proline [cytosol] + 0.000202349 Pyridoxal 5'-phosphate [cytosol] + 0.000202349 Riboflavin [cytosol] + 0.251259 L-Serine [cytosol] + 0.00385461 Sulfate [cytosol] + 0.0140038 Glycerol teichoic acid (n=25), unlinked, D-ala (specific CL) [cytosol] + 0.000202349 5,6,7,8-Tetrahydrofolate [cytosol] + 0.000202349 Thiamine diphosphate [cytosol] + 0.226998 L-Threonine [cytosol] + 0.0560822 L-Tryptophan [cytosol] + 0.117348 L-Tyrosine [cytosol] + 4.99067e-05 Undecaprenyl diphosphate [cytosol] + 0.0396513 UTP [cytosol] + 0.276297 L-Valine [cytosol] + 0.000302162 Zinc [cytosol] + 0.00585904 Two linked disacharide tetrapeptide murein units (uncrosslinked, middle of chain) [exit] + 0.00593254 Two disacharide linked murein units, tetrapeptide corsslinked tetrapeptide (A2pm->D-ala) (middle of chain) [exit] + 0.000732267 Three disacharide linked murein units (tetrapeptide crosslinked tetrapeptide (A2pm->D-ala) & tetrapeptide corsslinked tetrapeptide (A2pm->D-ala)) (middle of chain) [exit] => 46.666 ADP [cytosol] + 46.666 H+ [cytosol] + 46.6618 Phosphate [cytosol] + 0.286968 Diphosphate [cytosol]